Inorganic Ion Transport and Metabolism in an organism or community that the file does not name
Subsystem of SRR9205791.asm1 (Gibbons-Lab/2021_microbiome_course_data), a genome-scale metabolic model of an organism or community that the file does not name. It holds 54 reactions and 52 genes.
The model file names no subsystems; reactions are grouped by the subsystem or pathway that their identifiers have in BiGG, VMH, KEGG or MetaCyc, so a group may be only a fragment of its pathway.

1. Calcium / sodium antiporter (1:1) (CAt6pp)
   Calcium [cytosol] + Sodium [periplasm] <=> Calcium [periplasm] + Sodium [cytosol]
   Genes: k141_23_17

2. Copper (Cu+2) ABC transporter (periplasm) (CU2abcpp), EC 3.6.3.4
   ATP [cytosol] + Copper [cytosol] + H2O [cytosol] => ADP [cytosol] + Copper [periplasm] + H+ [cytosol] + Phosphate [cytosol]
   Genes: k141_10_41 or k141_98_90

3. 23dhbsz3  Fe III import (DHBSZ3FEtonex)
   2-3-dihydroxybenzoylserine trimer-Fe-III [extracellular space] + H+ [periplasm] => 2-3-dihydroxybenzoylserine trimer-Fe-III [periplasm] + H+ [cytosol]
   Genes: k141_22_11

4. 23dhbsz3 Fe III transport via ABC system periplasm (DHBSZ3FEabcpp)
   ATP [cytosol] + 2-3-dihydroxybenzoylserine trimer-Fe-III [periplasm] + H2O [cytosol] => ADP [cytosol] + 2-3-dihydroxybenzoylserine trimer-Fe-III [cytosol] + H+ [cytosol] + Phosphate [cytosol]
   Genes: k141_111_29 and k141_114_155

5. Fe3dhbzs3 Fe III reduction and offloading (FEDHBZS3R1)
   Flavin adenine dinucleotide reduced + 2 2-3-dihydroxybenzoylserine trimer-Fe-III => 2 2-3-dihydroxybenzoylserine trimer + Flavin adenine dinucleotide oxidized + 2 Fe2+ + 4 H+  (cytosol)

6. 23DHBS polymer hydrolase (DHBZS3H)
   2-3-dihydroxybenzoylserine trimer + H2O => 2-3-dihydroxybenzoylserine dimer + 2,3-dihydroxybenzoylserine + H+  (cytosol)

7. 23DHBS polymer hydrolase (DHBZS2H)
   2-3-dihydroxybenzoylserine dimer + H2O => 2 2,3-dihydroxybenzoylserine + H+  (cytosol)

8. Iron (II) transport via ABC system (periplasm) (FE2abcpp)
   ATP [cytosol] + Fe2+ [periplasm] + H2O [cytosol] => ADP [cytosol] + Fe2+ [cytosol] + H+ [cytosol] + Phosphate [cytosol]
   Genes: k141_26_10 or k141_42_150

9. Iron (II) transport in via proton symport (periplasm) (FE2t2pp)
   Fe2+ [periplasm] + H+ [periplasm] => Fe2+ [cytosol] + H+ [cytosol]
   Genes: k141_69_59

10. Iron transport from ferric-dicitrate via ABC system (periplasm) (FE3DCITabcpp)
   ATP [cytosol] + Fe(III)dicitrate [periplasm] + H2O [cytosol] => ADP [cytosol] + 2 Citrate [cytosol] + Iron (Fe3+) [cytosol] + H+ [cytosol] + Phosphate [cytosol]
   Genes: k141_111_28 or (k141_111_29 and k141_114_155) or (k141_111_29 and k141_26_177)

11. Fe-enterobactin transport via ABC system (periplasm) (FEENTERabcpp), EC 3.6.3.34
   ATP [cytosol] + Fe-enterobactin [periplasm] + H2O [cytosol] => ADP [cytosol] + Fe-enterobactin [cytosol] + H+ [cytosol] + Phosphate [cytosol]
   Genes: k141_111_29 and k141_114_155

12. Fe-enterobactin reduction (Fe(III)-unloading) (FEENTERR1)
   Flavin adenine dinucleotide reduced + 2 Fe-enterobactin => 2 Enterochelin + Flavin adenine dinucleotide oxidized + 2 Fe2+ + 2 H+  (cytosol)

13. Enterochelin transport (secretion periplasm) (FEENTERtex)
   Enterochelin [periplasm] + H+ [periplasm] => Enterochelin [extracellular space] + H+ [cytosol]

14. Ferroxidase (FEROpp), EC 1.16.3.1
   4 Fe2+ + 4 H+ + O2 => 4 Iron (Fe3+) + 2 H2O  (periplasm)

15. Iron (III) transport via ABC system (periplasm to cytoplasm) (FE3abcpp), EC 3.6.3.30
   ATP [cytosol] + Iron (Fe3+) [periplasm] + H2O [cytosol] => ADP [cytosol] + Iron (Fe3+) [cytosol] + H+ [cytosol] + Phosphate [cytosol]
   Genes: k141_117_182 or k141_26_177 or (k141_16_138 and k141_26_177)

16. Mercury (Hg+2) ABC transporter (periplasm) (HG2abcpp)
   ATP [cytosol] + H2O [cytosol] + Mercury charged 2 [cytosol] => ADP [cytosol] + H+ [cytosol] + Mercury charged 2 [periplasm] + Phosphate [cytosol]
   Genes: k141_98_90

17. Magnesium (+2) transport in via diffusion (MG2tpp)
   Magnesium [periplasm] => Magnesium [cytosol]
   Genes: k141_20_19 or k141_87_101

18. Magnesium (Mg+2) ABC transporter (ubtake, periplasm) (MG2uabcpp), EC 3.6.3.2
   ATP [cytosol] + H2O [cytosol] + Magnesium [periplasm] => ADP [cytosol] + H+ [cytosol] + Magnesium [cytosol] + Phosphate [cytosol]
   Genes: k141_117_268 or k141_41_26 or (k141_40_30 and k141_87_101)

19. Manganese Mn2 transport via ABC system periplasm (MNabc_1), EC 3.6.3.35
   ATP [cytosol] + H2O [cytosol] + Manganese [periplasm] => ADP [cytosol] + H+ [cytosol] + Manganese [cytosol] + Phosphate [cytosol]
   Genes: k141_10_147 or k141_25_14 or k141_42_150 or k141_63_20

20. Sodium proton antiporter (H:NA is 2) (periplasm) (NAt3_2pp)
   2 H+ [periplasm] + Sodium [cytosol] => 2 H+ [cytosol] + Sodium [periplasm]
   Genes: k141_69_52

21. Sodium transport out via proton antiport (cytoplasm to periplasm) (NAt3pp)
   H+ [periplasm] + Sodium [cytosol] => H+ [cytosol] + Sodium [periplasm]
   Genes: k141_103_7 or k141_109_21 or k141_56_64 or k141_59_63

22. Ammonia reversible transport (periplasm) (NH4tpp)
   Ammonium [periplasm] <=> Ammonium [cytosol]
   Genes: k141_43_8 (can also be spontaneous)

23. Nitrite transport in via proton symport, reversible (periplasm) (NO2t2rpp)
   H+ [periplasm] + Nitrite [periplasm] => H+ [cytosol] + Nitrite [cytosol]
   Genes: k141_87_36

24. O2 transport via diffusion (periplasm) (O2tpp)
   O2 [periplasm] <=> O2 [cytosol]
   Genes: none (spontaneous)

25. Phosphate reversible transport via symport (periplasm) (PIt2rpp)
   H+ [periplasm] + Phosphate [periplasm] => H+ [cytosol] + Phosphate [cytosol]
   Genes: k141_92_34

26. Phosphate export via facillated diffusion (periplasm) (PItpp)
   Phosphate [cytosol] => Phosphate [periplasm]
   Genes: k141_41_13

27. Phosphate transport via ABC system (uptake, periplasm) (PIuabcpp), EC 3.6.3.27
   ATP [cytosol] + H2O [cytosol] + Phosphate [periplasm] => ADP [cytosol] + H+ [cytosol] + 2 Phosphate [cytosol]
   Genes: k141_55_15 and k141_55_16 and k141_55_17

28. Salmochelin S4 Fe III transport via ABC system periplasm (SALCHS4FEabcpp)
   ATP [cytosol] + H2O [cytosol] + Salmochelin-S4-Fe-III [periplasm] => ADP [cytosol] + H+ [cytosol] + Phosphate [cytosol] + Salmochelin-S4-Fe-III [cytosol]
   Genes: k141_111_29 and k141_114_155

29. Salmochelin S4 Fe III reduction Fe III unloading (SALCHS4FER1)
   Flavin adenine dinucleotide reduced + 2 Salmochelin-S4-Fe-III => Flavin adenine dinucleotide oxidized + 2 Fe2+ + 4 H+ + 2 Salmochelin-S4  (cytosol)

30. Salmochelin S4 transport secretion periplasm (SALCHS4tex)
   H+ [periplasm] + Salmochelin-S4 [periplasm] => H+ [cytosol] + Salmochelin-S4 [extracellular space]

31. Selenite transport via diffusion, cytosol (SELTt)
   Selenite [extracellular space] <=> Selenite [cytosol]

32. Selenatenate transport via ABC system (periplasm) (SELabcpp)
   ATP [cytosol] + H2O [cytosol] + Selenate [periplasm] => ADP [cytosol] + H+ [cytosol] + Phosphate [cytosol] + Selenate [cytosol]
   Genes: k141_16_138 or k141_26_177 or k141_51_8

33. SELt
   Selenate [extracellular space] <=> Selenate [cytosol]

34. Selenate transport via proton symport (periplasm) (SELtpp)
   2 H+ [periplasm] + Selenate [periplasm] => 2 H+ [cytosol] + Selenate [cytosol]
   Genes: k141_16_138

35. Selenite ABC transporter (periplasm) (SLNTabcpp)
   ATP [cytosol] + H2O [cytosol] + Selenite [periplasm] => ADP [cytosol] + H+ [cytosol] + Phosphate [cytosol] + Selenite [cytosol]
   Genes: k141_16_138

36. Selenite transport via proton symport (periplasm) (SLNTtpp)
   H+ [periplasm] + Selenite [periplasm] => H+ [cytosol] + Selenite [cytosol]
   Genes: k141_16_138

37. Sulfate transport in via proton symport (periplasm to cytoplasm) (SO4t2pp)
   H+ [periplasm] + Sulfate [periplasm] => H+ [cytosol] + Sulfate [cytosol]
   Genes: k141_68_20

38. Sulfate transport via ABC system (periplasm) (SULabcpp), EC 3.6.3.25
   ATP [cytosol] + H2O [cytosol] + Sulfate [periplasm] => ADP [cytosol] + H+ [cytosol] + Phosphate [cytosol] + Sulfate [cytosol]
   Genes: k141_15_7 or k141_16_138 or k141_38_43 or k141_51_8 or k141_55_16 or (k141_38_43 and k141_55_16)

39. Thiosulfate transport via ABC system (periplasm) (TSULabcpp), EC 3.6.3.25
   ATP [cytosol] + H2O [cytosol] + Thiosulfate [periplasm] => ADP [cytosol] + H+ [cytosol] + Phosphate [cytosol] + Thiosulfate [cytosol]
   Genes: k141_16_138 or k141_51_8

40. Cadmium (Cd+2) ABC transporter (periplasm) (CD2abcpp), EC 3.6.3.3, 3.6.3.46
   ATP [cytosol] + Cadmium [cytosol] + H2O [cytosol] => ADP [cytosol] + Cadmium [periplasm] + H+ [cytosol] + Phosphate [cytosol]
   Genes: k141_98_90

41. Cadmium (+2) transport in via permease (no H+) (CD2tpp)
   Cadmium [periplasm] => Cadmium [cytosol]

42. Chloride transport out via proton antiport (2:1) (periplasm) (CLt3_2pp)
   2 Chloride [cytosol] + H+ [periplasm] => 2 Chloride [periplasm] + H+ [cytosol]
   Genes: k141_37_4 or k141_92_21

43. Chloride ion transport in via diffusion (periplasm) (CLtipp)
   Chloride [periplasm] => Chloride [cytosol]

44. Cobalt (Co+2) ABC transporter (periplasm) (COBALT2abcpp)
   ATP [cytosol] + Co2+ [cytosol] + H2O [cytosol] => ADP [cytosol] + Co2+ [periplasm] + H+ [cytosol] + Phosphate [cytosol]
   Genes: k141_26_177 or k141_98_90

45. Cobalt transport in via permease (no H+) (COBALT2tpp)
   Co2+ [periplasm] => Co2+ [cytosol]
   Genes: k141_20_19

46. Cobalt II transport via ABC system periplasm I (Cobalt2abcppI)
   ATP [cytosol] + Co2+ [periplasm] + H2O [cytosol] => ADP [cytosol] + Co2+ [cytosol] + H+ [cytosol] + Phosphate [cytosol]
   Genes: k141_26_177 or k141_59_72

47. Potassium ABC transporter (periplasm) (Kabcpp), EC 3.6.3.10, 3.6.3.12
   ATP [cytosol] + H2O [cytosol] + Potassium [periplasm] => ADP [cytosol] + H+ [cytosol] + Potassium [cytosol] + Phosphate [cytosol]
   Genes: (k141_2_15 and k141_2_16) or (k141_2_14 and k141_2_15 and k141_2_16) or (k141_2_12 and k141_2_14 and k141_2_15 and k141_2_16)

48. Potassium transport out via proton antiport (periplasm) (Kt3pp)
   H+ [periplasm] + Potassium [cytosol] => H+ [cytosol] + Potassium [periplasm]
   Genes: k141_103_7 or k141_54_123 or k141_87_81

49. Potassium transport in via proton symport (periplasm) (Kt2pp)
   H+ [periplasm] + Potassium [periplasm] => H+ [cytosol] + Potassium [cytosol]
   Genes: k141_40_16 or k141_40_28 or k141_87_44 or k141_92_3

50. Nickle (Ni+2) ABC transporter (periplasm) (NI2abcpp), EC 3.6.3.24
   ATP [cytosol] + H2O [cytosol] + Nickel [cytosol] => ADP [cytosol] + H+ [cytosol] + Nickel [periplasm] + Phosphate [cytosol]
   Genes: k141_98_90

51. Nickel (+2) transport in via permease (no H+) (NI2tpp)
   Nickel [periplasm] => Nickel [cytosol]
   Genes: k141_20_19

52. Nickel transport via ABC system (uptake, periplasm) (NI2uabcpp), EC 3.6.3.24
   ATP [cytosol] + H2O [cytosol] + Nickel [periplasm] => ADP [cytosol] + H+ [cytosol] + Nickel [cytosol] + Phosphate [cytosol]
   Genes: k141_114_91 or k141_117_268 or k141_26_177 or k141_95_7

53. Zinc (Zn+2) ABC transporter, efflux (periplasm) (ZN2abcpp), EC 3.6.3.5
   ATP [cytosol] + H2O [cytosol] + Zinc [cytosol] => ADP [cytosol] + H+ [cytosol] + Phosphate [cytosol] + Zinc [periplasm]
   Genes: k141_98_90

54. Zinc (Zn+2) transport via ABC system (periplasm) (ZNabcpp), EC 3.6.3.5
   ATP [cytosol] + H2O [cytosol] + Zinc [periplasm] => ADP [cytosol] + H+ [cytosol] + Phosphate [cytosol] + Zinc [cytosol]
   Genes: k141_10_147 or k141_63_20 or (k141_42_150 and k141_63_20)